A KEGG organism pathway
Organism: Achromobacter sp. E1 (Prokaryotes > Bacteria > Betaproteobacteria > Achromobacter)
The steps and any description are KEGG's general ones. This genome's genes are matched to them by orthology.
Only part of this genome's gene assignments is listed here. (part 2 of 2)

[Further reactions]
* 4-Methylcatechol <=> 3-Methyl-cis,cis-hexadienedioate. 4-Methylcatechol + Oxygen <=> 3-Methyl-cis,cis-hexadienedioate (R05299, EC 1.13.11.1). Catalysed by catechol 1,2-dioxygenase: catA.
* 3-Methyl-cis,cis-hexadienedioate <=> 3-Methylmuconolactone (R09229, EC 5.5.1.1). Catalysed by muconate cycloisomerase: V6V88_22415.
* 2-Oxoglutarate <=> Succinyl-CoA. 2-Oxoglutarate + CoA + NAD+ <=> Succinyl-CoA + CO2 + NADH + H+ (R08549, EC 1.2.1.105). Catalysed by 2-oxoglutarate dehydrogenase E2 component (dihydrolipoamide succinyltransferase): odhB (V6V88_06795).
* 4-Aminobutanoate <=> Succinate semialdehyde. 4-Aminobutanoate + 2-Oxoglutarate <=> Succinate semialdehyde + L-Glutamate (R01648, EC 2.6.1.19). Catalysed by 4-aminobutyrate aminotransferase / (S)-3-amino-2-methylpropionate transaminase / 5-aminovalerate transaminase: gabT.
* L-Glutamate <=> L-Glutamyl-tRNA(Glu). tRNA(Glu) + L-Glutamate + ATP <=> L-Glutamyl-tRNA(Glu) + Diphosphate + AMP (R05578, EC 6.1.1.17). Catalysed by glutamyl-tRNA synthetase: gltX (V6V88_02780).
* L-Glutamyl-tRNA(Glu) <=> (S)-4-Amino-5-oxopentanoate. L-Glutamyl-tRNA(Glu) + NADPH + H+ <=> (S)-4-Amino-5-oxopentanoate + tRNA(Glu) + NADP+ (R04109, EC 1.2.1.70). Catalysed by glutamyl-tRNA reductase: hemA (V6V88_25435).
* (S)-4-Amino-5-oxopentanoate <=> 5-Aminolevulinate. 5-Aminolevulinate <=> (S)-4-Amino-5-oxopentanoate (R02272, EC 5.4.3.8). Catalysed by glutamate-1-semialdehyde 2,1-aminomutase: hemL (V6V88_02550).
* 5-Aminolevulinate <=> Porphobilinogen. 2 5-Aminolevulinate <=> Porphobilinogen + 2 H2O (R00036, EC 4.2.1.24). Catalysed by porphobilinogen synthase: hemB (V6V88_27050).
* Porphobilinogen <=> Hydroxymethylbilane. 4 Porphobilinogen + H2O <=> Hydroxymethylbilane + 4 Ammonia (R00084, EC 2.5.1.61). Catalysed by hydroxymethylbilane synthase: hemC (V6V88_07790).
* Uroporphyrinogen III <=> Precorrin 2. 2 S-Adenosyl-L-methionine + Uroporphyrinogen III <=> 2 S-Adenosyl-L-homocysteine + Precorrin 2 (R03194, EC 2.1.1.107). Catalysed by uroporphyrin-III C-methyltransferase / precorrin-2 dehydrogenase / sirohydrochlorin ferrochelatase: cysG (V6V88_21095); uroporphyrin-III C-methyltransferase: cobA (V6V88_15790).
* Precorrin 2 <=> Sirohydrochlorin. Precorrin 2 + NAD+ <=> Sirohydrochlorin + NADH + H+ (R03947, EC 1.3.1.76). Catalysed by uroporphyrin-III C-methyltransferase / precorrin-2 dehydrogenase / sirohydrochlorin ferrochelatase: cysG.
* Isocitrate <=> Glyoxylate. Isocitrate <=> Succinate + Glyoxylate (R00479, EC 4.1.3.1). Catalysed by isocitrate/methylisocitrate lyase: aceA.
* L-Serine <=> O-Acetyl-L-serine. L-Serine + Acetyl-CoA <=> O-Acetyl-L-serine + CoA (R00586, EC 2.3.1.30). Catalysed by serine O-acetyltransferase: epsC (V6V88_18220).
* L-Serine <=> 5,10-Methylenetetrahydromethanopterin. L-Serine + 5,6,7,8-Tetrahydromethanopterin <=> 5,10-Methylenetetrahydromethanopterin + Glycine + H2O (R09099, EC 2.1.2.1). Catalysed by glycine hydroxymethyltransferase: glyA.
* 2-Phospho-D-glycerate <=> 3-Phospho-D-glycerate (R01518, EC 5.4.2.11). Catalysed by 2,3-bisphosphoglycerate-dependent phosphoglycerate mutase: gpmA (V6V88_25700); 2,3-bisphosphoglycerate-dependent phosphoglycerate mutase: V6V88_20530.
* alpha-D-Glucose 6-phosphate <=> beta-D-Fructose 6-phosphate (R02740, EC 5.3.1.9). Catalysed by glucose-6-phosphate isomerase: pgi.
* Homogentisate <=> 4-Maleylacetoacetate. Homogentisate + Oxygen <=> 4-Maleylacetoacetate (R02519, EC 1.13.11.5). Catalysed by homogentisate 1,2-dioxygenase: hmgA (V6V88_23525).
* 4-Maleylacetoacetate <=> 4-Fumarylacetoacetate (R03181, EC 5.2.1.2). Catalysed by maleylacetoacetate isomerase: maiA (V6V88_07360), maiA (V6V88_25015).
* Formate <=> CO2. Formate + NAD+ <=> H+ + CO2 + NADH (R00519, EC 1.17.1.9). Catalysed by formate dehydrogenase major subunit: fdnG (V6V88_01615), fdhF (V6V88_21305); formate dehydrogenase iron-sulfur subunit: fdxH (V6V88_01620).
* Benzoyl-CoA <=> 2,3-Epoxy-2,3-dihydrobenzoyl-CoA. Benzoyl-CoA + NADPH + H+ + Oxygen <=> 2,3-Epoxy-2,3-dihydrobenzoyl-CoA + NADP+ + H2O (R09555, EC 1.14.13.208). Catalysed by benzoyl-CoA 2,3-epoxidase subunit A: boxA (V6V88_20700); benzoyl-CoA 2,3-epoxidase subunit B: boxB (V6V88_20705).
* 4-Hydroxybenzoate <=> 4-Hydroxybenzoyl-CoA. 4-Hydroxybenzoyl-CoA + H2O <=> 4-Hydroxybenzoate + CoA (R01301, EC 3.1.2.23). Catalysed by 4-hydroxybenzoyl-CoA thioesterase: V6V88_02495.
* 2-Formylglutarate <=> (S)-2-(Hydroxymethyl)glutarate. 2-Formylglutarate + NADH + H+ <=> (S)-2-(Hydroxymethyl)glutarate + NAD+ (R07985, EC 1.1.1.291). Catalysed by 2-hydroxymethylglutarate dehydrogenase: V6V88_14645.
* S-Formylglutathione <=> Formate. S-Formylglutathione + H2O <=> Formate + Glutathione (R00527, EC 3.1.2.12). Catalysed by S-formylglutathione hydrolase: fghA (V6V88_00960).
* L-Aspartate 4-semialdehyde <=> (2S,4S)-4-Hydroxy-2,3,4,5-tetrahydrodipicolinate. L-Aspartate 4-semialdehyde + Pyruvate <=> (2S,4S)-4-Hydroxy-2,3,4,5-tetrahydrodipicolinate + H2O (R10147, EC 4.3.3.7). Catalysed by 4-hydroxy-tetrahydrodipicolinate synthase: V6V88_06230.
* Ectoine <=> 5-Hydroxyectoine. Ectoine + 2-Oxoglutarate + Oxygen <=> 5-Hydroxyectoine + Succinate + CO2 (R08050, EC 1.14.11.55). Catalysed by ectoine hydroxylase: thpD (V6V88_08660).
* 2-Oxohept-3-enedioate <=> 2,4-Dihydroxyhept-2-enedioate. 2-Oxohept-3-enedioate + H2O <=> 2,4-Dihydroxyhept-2-enedioate (R04132, EC 4.2.1.-). Catalysed by 2-oxo-hept-3-ene-1,7-dioate hydratase: hpaH (V6V88_15570).
* 3-Hydroxypimeloyl-CoA <=> 3-Oxopimeloyl-CoA. 3-Hydroxypimeloyl-CoA + NAD+ <=> 3-Oxopimeloyl-CoA + NADH + H+ (R05305, EC 1.1.1.35). Catalysed by 3-hydroxyacyl-CoA dehydrogenase / enoyl-CoA hydratase / 3-hydroxybutyryl-CoA epimerase: V6V88_18365; 3-hydroxyacyl-CoA dehydrogenase: V6V88_18375.
* 3-Oxopimeloyl-CoA <=> Glutaryl-CoA. 3-Oxopimeloyl-CoA + CoA <=> Glutaryl-CoA + Acetyl-CoA (R05586, EC 2.3.1.16). Catalysed by acetyl-CoA acyltransferase: V6V88_15210.
* Xanthine <=> Urate. Xanthine + NAD+ + H2O <=> Urate + NADH + H+ (R02103, EC 1.17.1.4). Catalysed by xanthine dehydrogenase YagR molybdenum-binding subunit: paoC (V6V88_22355); xanthine dehydrogenase YagT iron-sulfur-binding subunit: paoA (V6V88_22365).
* (S)-Allantoin <=> Allantoate. (S)-Allantoin + H2O <=> Allantoate (R02425, EC 3.5.2.5). Catalysed by allantoinase: puuE (V6V88_06770).
* Thiosulfate <=> Sulfite. Thiosulfate + Cyanide ion <=> Sulfite + Thiocyanate (R01931, EC 2.8.1.1). Catalysed by thiosulfate/3-mercaptopyruvate sulfurtransferase: V6V88_07500.
* Thiosulfate <=> Tetrathionate. Tetrathionate + 2 e- <=> 2 Thiosulfate (R10150). Catalysed by tetrathionate reductase subunit B: dsrO (V6V88_10225); tetrathionate reductase subunit C: nrfD (V6V88_10230).
* D-Glucose 1-phosphate <=> UDP-glucose. UTP + D-Glucose 1-phosphate <=> Diphosphate + UDP-glucose (R00289, EC 2.7.7.9). Catalysed by UTP--glucose-1-phosphate uridylyltransferase: galU (V6V88_04825), galU (V6V88_19025).
* O-Phospho-L-serine <=> L-Serine. O-Phospho-L-serine + H2O <=> L-Serine + Orthophosphate (R00582, EC 3.1.3.3). Catalysed by phosphoserine phosphatase: serB (V6V88_05970).
* Ethanol <=> Acetaldehyde. Ethanol + NAD+ <=> Acetaldehyde + NADH + H+ (R00754, EC 1.1.1.1). Catalysed by alcohol dehydrogenase, propanol-preferring: V6V88_13845.
* D-Fructose 1-phosphate <=> Glycerone phosphate. D-Fructose 1-phosphate <=> Glycerone phosphate + D-Glyceraldehyde (R02568, EC 4.1.2.13). Catalysed by fructose-bisphosphate aldolase, class II: fba.
* D-Glucono-1,5-lactone <=> D-Gluconic acid. D-Glucono-1,5-lactone + H2O <=> D-Gluconic acid (R01519, EC 3.1.1.17). Catalysed by gluconolactonase: V6V88_13780.
* D-Glucose 1-phosphate <=> alpha-D-Glucose 6-phosphate (R00959, EC 5.4.2.2). Catalysed by phosphomannomutase / phosphoglucomutase: V6V88_23600.
* Butanoyl-CoA <=> Crotonoyl-CoA. Butanoyl-CoA + NAD+ <=> Crotonoyl-CoA + NADH + H+ (R01171, EC 1.3.1.44). Catalysed by enoyl-[acyl-carrier protein] reductase / trans-2-enoyl-CoA reductase (NAD+): fabV (V6V88_12840).
* Butanoyl-CoA <=> Crotonoyl-CoA. Butanoyl-CoA + FAD <=> FADH2 + Crotonoyl-CoA (R01175, EC 1.3.8.1). Catalysed by butyryl-CoA dehydrogenase: V6V88_12570.
* Pyridoxamine <=> Pyridoxal. Pyridoxamine + H2O + Oxygen <=> Pyridoxal + Ammonia + Hydrogen peroxide (R01710, EC 1.4.3.5). Catalysed by pyridoxamine 5'-phosphate oxidase: pdxH (V6V88_04470).
* Pyridoxine <=> Pyridoxal. Pyridoxine + Oxygen <=> Pyridoxal + Hydrogen peroxide (R01711, EC 1.4.3.5). Catalysed by pyridoxamine 5'-phosphate oxidase: pdxH.
* L-Homoserine <=> O-Phospho-L-homoserine. ATP + L-Homoserine <=> ADP + O-Phospho-L-homoserine (R01771, EC 2.7.1.39). Catalysed by homoserine kinase type II: V6V88_08960.
* epsilon-Caprolactone <=> 6-Hydroxyhexanoic acid. epsilon-Caprolactone + H2O <=> 6-Hydroxyhexanoic acid (R03751, EC 3.1.1.17). Catalysed by gluconolactonase: V6V88_13780.
* LL-2,6-Diaminoheptanedioate <=> meso-2,6-Diaminoheptanedioate (R02735, EC 5.1.1.7). Catalysed by diaminopimelate epimerase: dapF (V6V88_26505).
* meso-2,6-Diaminoheptanedioate <=> L-Lysine. meso-2,6-Diaminoheptanedioate <=> L-Lysine + CO2 (R00451, EC 4.1.1.20). Catalysed by diaminopimelate decarboxylase: lysA (V6V88_16655), lysA (V6V88_27025).
* 7-Methyl-3-oxo-6-octenoyl-CoA <=> 5-Methylhex-4-enoyl-CoA + Acetyl-CoA. 7-Methyl-3-oxo-6-octenoyl-CoA + CoA <=> 5-Methylhex-4-enoyl-CoA + Acetyl-CoA (R08091, EC 2.3.1.16). Catalysed by acetyl-CoA acyltransferase: V6V88_15210.
* (2E)-5-Methylhexa-2,4-dienoyl-CoA <=> 3-Hydroxy-5-methylhex-4-enoyl-CoA. (2E)-5-Methylhexa-2,4-dienoyl-CoA + H2O <=> 3-Hydroxy-5-methylhex-4-enoyl-CoA (R08093, EC 4.2.1.17). Catalysed by 3-hydroxyacyl-CoA dehydrogenase / enoyl-CoA hydratase / 3-hydroxybutyryl-CoA epimerase: V6V88_18365.
* 3-Hydroxy-5-methylhex-4-enoyl-CoA <=> 5-Methyl-3-oxo-4-hexenoyl-CoA. 3-Hydroxy-5-methylhex-4-enoyl-CoA + NAD+ <=> 5-Methyl-3-oxo-4-hexenoyl-CoA + NADH + H+ (R08094, EC 1.1.1.35). Catalysed by 3-hydroxyacyl-CoA dehydrogenase / enoyl-CoA hydratase / 3-hydroxybutyryl-CoA epimerase: V6V88_18365.
* 5-Methyl-3-oxo-4-hexenoyl-CoA <=> 3-Methylcrotonyl-CoA. 5-Methyl-3-oxo-4-hexenoyl-CoA + CoA <=> 3-Methylcrotonyl-CoA + Acetyl-CoA (R08095, EC 2.3.1.16). Catalysed by acetyl-CoA acyltransferase: V6V88_15210.
* O-Phospho-L-serine <=> 3-Phosphonooxypyruvate. O-Phospho-L-serine + 2-Oxoglutarate <=> 3-Phosphonooxypyruvate + L-Glutamate (R04173, EC 2.6.1.52). Catalysed by phosphoserine aminotransferase: serC (V6V88_07080).
* 2,3,4,5-Tetrahydrodipicolinate <=> (2S,4S)-4-Hydroxy-2,3,4,5-tetrahydrodipicolinate. 2,3,4,5-Tetrahydrodipicolinate + NAD+ + H2O <=> (2S,4S)-4-Hydroxy-2,3,4,5-tetrahydrodipicolinate + NADH + H+ (R04198, EC 1.17.1.8). Catalysed by 4-hydroxy-tetrahydrodipicolinate reductase: dapB (V6V88_04965).
* 2,3,4,5-Tetrahydrodipicolinate <=> (2S,4S)-4-Hydroxy-2,3,4,5-tetrahydrodipicolinate. 2,3,4,5-Tetrahydrodipicolinate + NADP+ + H2O <=> (2S,4S)-4-Hydroxy-2,3,4,5-tetrahydrodipicolinate + NADPH + H+ (R04199, EC 1.17.1.8). Catalysed by 4-hydroxy-tetrahydrodipicolinate reductase: dapB.
* 3-Chloro-cis,cis-muconate <=> Protoanemonin. 3-Chloro-cis,cis-muconate <=> Protoanemonin + Hydrochloric acid + CO2 (R05390, EC 5.5.1.1). Catalysed by muconate cycloisomerase: V6V88_22415.
* Protoanemonin <=> cis-Acetylacrylate. Protoanemonin + H2O <=> cis-Acetylacrylate (R05510, EC 3.1.1.45). Catalysed by carboxymethylenebutenolidase: V6V88_02515, V6V88_21245.
* 2,3,4,5-Tetrahydrodipicolinate <=> N-Succinyl-2-L-amino-6-oxoheptanedioate. Succinyl-CoA + 2,3,4,5-Tetrahydrodipicolinate + H2O <=> CoA + N-Succinyl-2-L-amino-6-oxoheptanedioate (R04365, EC 2.3.1.117). Catalysed by 2,3,4,5-tetrahydropyridine-2,6-dicarboxylate N-succinyltransferase: dapD (V6V88_01885), dapD (V6V88_16265).
* N-Succinyl-LL-2,6-diaminoheptanedioate <=> N-Succinyl-2-L-amino-6-oxoheptanedioate. N-Succinyl-LL-2,6-diaminoheptanedioate + 2-Oxoglutarate <=> N-Succinyl-2-L-amino-6-oxoheptanedioate + L-Glutamate (R04475, EC 2.6.1.17). Catalysed by N-succinyldiaminopimelate aminotransferase: dapC (V6V88_16260).
* cis-4-Carboxymethylenebut-2-en-4-olide <=> 2-Maleylacetate. cis-4-Carboxymethylenebut-2-en-4-olide + H2O <=> 2-Maleylacetate (R03893, EC 3.1.1.45). Catalysed by carboxymethylenebutenolidase: V6V88_02515, V6V88_21245.
* Chloroacetaldehyde <=> Chloroacetic acid. Chloroacetaldehyde + NAD+ + H2O <=> Chloroacetic acid + NADH + H+ (R05286, EC 1.2.1.3). Catalysed by aldehyde dehydrogenase (NAD+): V6V88_24065.
* 4-Methylmuconolactone <=> 3-Methyl-cis,cis-hexadienedioate (R05300, EC 5.5.1.1). Catalysed by muconate cycloisomerase: V6V88_22415.
* trans-3-Chloro-2-propene-1-ol <=> trans-3-Chloroallyl aldehyde. trans-3-Chloro-2-propene-1-ol + NAD+ <=> trans-3-Chloroallyl aldehyde + NADH + H+ (R05233, EC 1.1.1.1). Catalysed by alcohol dehydrogenase, propanol-preferring: V6V88_13845.
* trans-3-Chloroallyl aldehyde <=> trans-3-Chloroacrylic acid. trans-3-Chloroallyl aldehyde + H2O <=> trans-3-Chloroacrylic acid + 2 H+ (R05237, EC 1.2.1.3). Catalysed by aldehyde dehydrogenase (NAD+): V6V88_24065.
* cis-3-Chloro-2-propene-1-ol <=> cis-3-Chloroallyl aldehyde. cis-3-Chloro-2-propene-1-ol + NAD+ <=> cis-3-Chloroallyl aldehyde + NADH + H+ (R05234, EC 1.1.1.1). Catalysed by alcohol dehydrogenase, propanol-preferring: V6V88_13845.
* cis-3-Chloroallyl aldehyde <=> cis-3-Chloroacrylic acid. cis-3-Chloroallyl aldehyde + H2O <=> cis-3-Chloroacrylic acid + 2 H+ (R05238, EC 1.2.1.3). Catalysed by aldehyde dehydrogenase (NAD+): V6V88_24065.
* Benzoylacetyl-CoA <=> Benzoyl-CoA. Benzoylacetyl-CoA + CoA <=> Benzoyl-CoA + Acetyl-CoA (R05506, EC 2.3.1.16). Catalysed by acetyl-CoA acyltransferase: V6V88_15210.
* 4-Chlorocatechol <=> 3-Chloro-cis,cis-muconate. 4-Chlorocatechol + Oxygen <=> 3-Chloro-cis,cis-muconate (R04258, EC 1.13.11.1). Catalysed by catechol 1,2-dioxygenase: catA.
* cis-2-Chloro-4-carboxymethylenebut-2-en-1,4-olide <=> 2-Chloromaleylacetate. cis-2-Chloro-4-carboxymethylenebut-2-en-1,4-olide + H2O <=> 2-Chloromaleylacetate (R05511, EC 3.1.1.45). Catalysed by carboxymethylenebutenolidase: V6V88_02515, V6V88_21245.
* trans-4-Carboxymethylenebut-2-en-4-olide <=> 2-Maleylacetate. trans-4-Carboxymethylenebut-2-en-4-olide + H2O <=> 2-Maleylacetate (R06838, EC 3.1.1.45). Catalysed by carboxymethylenebutenolidase: V6V88_02515, V6V88_21245.
* Urea-1-carboxylate <=> CO2. Urea-1-carboxylate + H2O <=> 2 CO2 + 2 Ammonia (R00005, EC 3.5.1.54). Catalysed by allophanate hydrolase: atzF (V6V88_21465).
* D-Mannonate <=> 2-Dehydro-3-deoxy-D-gluconate. D-Mannonate <=> 2-Dehydro-3-deoxy-D-gluconate + H2O (R05606, EC 4.2.1.8). Catalysed by mannonate dehydratase: manD (V6V88_02285).
* N-Cyclohexylformamide <=> Cyclohexyl isocyanide. N-Cyclohexylformamide <=> Cyclohexyl isocyanide + H2O (R05771, EC 4.2.1.103). Catalysed by cyclohexyl-isocyanide hydratase: V6V88_10465.
* 2,5-Dichloro-carboxymethylenebut-2-en-4-olide <=> 2,5-Dichloro-4-oxohex-2-enedioate. 2,5-Dichloro-carboxymethylenebut-2-en-4-olide + H2O <=> 2,5-Dichloro-4-oxohex-2-enedioate (R06835, EC 3.1.1.45). Catalysed by carboxymethylenebutenolidase: V6V88_02515, V6V88_21245.
* 1-Hydroxymethylnaphthalene <=> 1-Naphthaldehyde. 1-Hydroxymethylnaphthalene + NAD+ <=> 1-Naphthaldehyde + NADH + H+ (R06917, EC 1.1.1.1). Catalysed by alcohol dehydrogenase, propanol-preferring: V6V88_13845.
* (2-Naphthyl)methanol <=> 2-Naphthaldehyde. (2-Naphthyl)methanol + NAD+ <=> 2-Naphthaldehyde + NADH + H+ (R06927, EC 1.1.1.1). Catalysed by alcohol dehydrogenase, propanol-preferring: V6V88_13845.
* 3-Fluorocatechol <=> 2-Fluoro-cis,cis-muconate. 3-Fluorocatechol + Oxygen <=> 2-Fluoro-cis,cis-muconate (R08114, EC 1.13.11.1). Catalysed by catechol 1,2-dioxygenase: catA.
* 5-Fluoromuconolactone <=> 2-Maleylacetate. 5-Fluoromuconolactone + H2O <=> 2-Maleylacetate + Hydrofluoric acid (R08120, EC 3.1.1.45). Catalysed by carboxymethylenebutenolidase: V6V88_02515, V6V88_21245.
* 4-Fluorocatechol <=> 3-Fluoro-cis,cis-muconate. 4-Fluorocatechol + Oxygen <=> 3-Fluoro-cis,cis-muconate (R08115, EC 1.13.11.1). Catalysed by catechol 1,2-dioxygenase: catA.
* 3-Fluoro-cis,cis-muconate <=> 4-Fluoromuconolactone (R08116, EC 5.5.1.1). Catalysed by muconate cycloisomerase: V6V88_22415.
* 4-Fluoromuconolactone <=> 2-Maleylacetate. 4-Fluoromuconolactone + H2O <=> 2-Maleylacetate + Hydrofluoric acid (R08121, EC 3.1.1.45). Catalysed by carboxymethylenebutenolidase: V6V88_02515, V6V88_21245.
* Tetrachlorocatechol <=> Tetrachloro-cis,cis-muconate. Tetrachlorocatechol + Oxygen <=> Tetrachloro-cis,cis-muconate (R09134, EC 1.13.11.1). Catalysed by catechol 1,2-dioxygenase: catA.
* 2,3,5-Trichlorodienelactone <=> 2,3,5-Trichloromaleylacetate. 2,3,5-Trichlorodienelactone + H2O <=> 2,3,5-Trichloromaleylacetate (R09136, EC 3.1.1.45). Catalysed by carboxymethylenebutenolidase: V6V88_02515, V6V88_21245.
* 3-Chloro-2-methyldienelactone <=> 3-Chloro-2-methylmaleylacetate. 3-Chloro-2-methyldienelactone + H2O <=> 3-Chloro-2-methylmaleylacetate (R09220, EC 3.1.1.45). Catalysed by carboxymethylenebutenolidase: V6V88_02515, V6V88_21245.
* 2-Chloro-5-methyl-cis-dienelactone <=> 2-Chloro-5-methylmaleylacetate. 2-Chloro-5-methyl-cis-dienelactone + H2O <=> 2-Chloro-5-methylmaleylacetate (R09222, EC 3.1.1.45). Catalysed by carboxymethylenebutenolidase: V6V88_02515, V6V88_21245.
* Methanesulfonic acid <=> Sulfite. Methanesulfonic acid + Reduced FMN + Oxygen <=> FMN + Sulfite + H2O + Formaldehyde (R10206, EC 1.14.14.34, 1.14.14.5). Catalysed by FMN reductase: msuE (V6V88_01195).
* 3,24-Dioxocholest-4-en-26-oyl-CoA <=> 3-Oxochol-4-en-24-oyl-CoA. 3,24-Dioxocholest-4-en-26-oyl-CoA + CoA <=> 3-Oxochol-4-en-24-oyl-CoA + Propanoyl-CoA (R13467, EC 2.3.1.16). Catalysed by acetyl-CoA acyltransferase: V6V88_15210.
* 3,22-Dioxochol-4-en-24-oyl-CoA <=> 3-Oxopregnene-20-carboxyl-CoA. 3,22-Dioxochol-4-en-24-oyl-CoA + CoA <=> 3-Oxopregnene-20-carboxyl-CoA + Acetyl-CoA (R13471, EC 2.3.1.16). Catalysed by acetyl-CoA acyltransferase: V6V88_15210.
* 3-[(3aS,4S,5R,7aS)-5-Hydroxy-7a-methyl-1-oxooctahydro-1H-inden-4-yl]-3-oxopropanoyl-CoA <=> (3aS,4S,5R,7aS)-5-Hydroxy-7a-methyl-1-oxooctahydro-1H-indene-4-carboxyl-CoA + Acetyl-CoA. 3-[(3aS,4S,5R,7aS)-5-Hydroxy-7a-methyl-1-oxooctahydro-1H-inden-4-yl]-3-oxopropanoyl-CoA + CoA <=> (3aS,4S,5R,7aS)-5-Hydroxy-7a-methyl-1-oxooctahydro-1H-indene-4-carboxyl-CoA + Acetyl-CoA (R13479, EC 2.3.1.16). Catalysed by acetyl-CoA acyltransferase: V6V88_15210.
* 9-Carboxy-6-methyl-3,7-dioxononanoyl-CoA <=> 7-Carboxy-4-methyl-5-oxoheptanoyl-CoA. 9-Carboxy-6-methyl-3,7-dioxononanoyl-CoA + CoA <=> 7-Carboxy-4-methyl-5-oxoheptanoyl-CoA + Acetyl-CoA (R13483, EC 2.3.1.16). Catalysed by acetyl-CoA acyltransferase: V6V88_15210.

This pathway is Microbial metabolism in diverse environments - Achromobacter sp. E1.
KEGG pathway achm01120

[Modules complete in this genome]
* Ectoine biosynthesis, aspartate => ectoine (M00033)
* Pentose phosphate pathway, non-oxidative phase, fructose-6P => ribose-5P (M00007)
* Dissimilatory nitrate reduction, nitrate => ammonia (M00530)
* Catechol ortho-cleavage, catechol => 3-oxoadipate (M00568)
* Phosphate acetyltransferase-acetate kinase pathway, acetyl-CoA => acetate (M00579)
* Methylcitrate cycle (M00982)
